Valine leucine and isoleucine degradation in an organism or community that the file does not name
Subsystem of iJN739 (federatedcloud/DouglasMetabolicModels), a genome-scale metabolic model of an organism or community that the file does not name. It holds 18 reactions and 12 genes.

reaction | equation | compartment | EC | gene rule | PMID
isoleucine transaminase | 2_Oxoglutarate + L_Isoleucine <=> L_Glutamate + S 3 Methyl 2 oxopentanoate | cytoplasm | 2.6.1.42 | Pput_2264 | 18793442
2 oxoisovalerate dehydrogenase acylating 3 methyl 2 oxopentanoate | Coenzyme_A + Nicotinamide adenine dinucleotide + S 3 Methyl 2 oxopentanoate => CO2 + Nicotinamide adenine dinucleotide reduced + 2 Methylbutanoyl CoA | cytoplasm | 1.2.1, 1.2.1.25 | Pput_1453 and Pput_1452 and Pput_1451 and Pput_1450 | 18793442
acyl CoA dehydrogenase 2 Methyl butanoyl CoA | Flavin adenine dinucleotide oxidized + 2 Methylbutanoyl CoA => Flavin adenine dinucleotide reduced + trans-2-Methylbut-2-enoyl-CoA | cytoplasm | 1.3.99.3 | - | -
2 Methylprop 2 enoyl CoA 2 Methylbut 2 enoyl CoA | H2O + trans-2-Methylbut-2-enoyl-CoA => (S)-3-Hydroxy-2-methylbutyryl-CoA | cytoplasm | 4.2.1.17 | - | -
3 hydroxyacyl CoA dehydrogenase 2 Methylacetoacetyl CoA | Nicotinamide adenine dinucleotide + (S)-3-Hydroxy-2-methylbutyryl-CoA <=> H + Nicotinamide adenine dinucleotide reduced + 2-Methyl-3-acetoacetyl-CoA | cytoplasm | 1.1.1.178, 1.1.1.35 | - | -
2 Methylacetyl CoA thiolase | Coenzyme_A + 2-Methyl-3-acetoacetyl-CoA => Acetyl_CoA + Propanoyl_CoA | cytoplasm | 2.3.1.16, 2.3.1.9 | - | -
leucine transaminase | 2_Oxoglutarate + L_Leucine <=> L_Glutamate + 4 Methyl 2 oxopentanoate | cytoplasm | 2.6.1.42, 2.6.1.6, 2.6.1.67 | Pput_2264 | 18793442
2 oxoisovalerate dehydrogenase acylating 4 methyl 2 oxopentaoate | Coenzyme_A + Nicotinamide adenine dinucleotide + 4 Methyl 2 oxopentanoate <=> CO2 + Nicotinamide adenine dinucleotide reduced + Isovaleryl_CoA | cytoplasm | 1.2.1, 1.2.1.25 | Pput_1453 and Pput_1452 and Pput_1451 and Pput_1450 | 18793442
3 Methylbutanoyl CoA acceptor 2 3 oxidoreductase | Flavin adenine dinucleotide oxidized + Isovaleryl_CoA => Flavin adenine dinucleotide reduced + 3 Methylbut 2 enoyl CoA | cytoplasm | 1.3.8.4, 1.3.8.7, 1.3.99.10 | Pput_1777 | 18793442
methylcrotonoyl CoA carboxylase | ATP + Bicarbonate + 3 Methylbut 2 enoyl CoA => H + ADP + Phosphate + 3-Methylglutaconyl-CoA | cytoplasm | 6.4.1.4 | Pput_1776 and Pput_1774 | -
methylglutaconyl CoA hydratase | H2O + 3-Methylglutaconyl-CoA => Hydroxymethylglutaryl_CoA | cytoplasm | 4.2.1.18 | Pput_1775 | -
valine transaminase | 2_Oxoglutarate + L_Valine <=> L_Glutamate + 3 Methyl 2 oxobutanoate | cytoplasm | 2.6.1.42, 2.6.1.6 | Pput_2264 | 18793442
2 oxoisovalerate dehydrogenase acylating 3 methyl 2 oxobutanoate | Coenzyme_A + Nicotinamide adenine dinucleotide + 3 Methyl 2 oxobutanoate => CO2 + Nicotinamide adenine dinucleotide reduced + Isobutyryl_CoA | cytoplasm | 1.2.1.25 | Pput_1453 and Pput_1452 and Pput_1451 and Pput_1450 | 18793442
acyl CoA dehydrogenase Isobutiryl CoA | O2 + 2 Isobutyryl_CoA => 2 H2O + 2 2-Methylprop-2-enoyl-CoA | cytoplasm | 1.3.99.2 | - | -
3 hydroxyacyl CoA dehydratase 3 hydroxyisobutyryl CoA mitochondria | H2O + 2-Methylprop-2-enoyl-CoA => (S)-3-Hydroxyisobutyryl-CoA | cytoplasm | 4.2.1.17 | - | -
3 hydroxyisobutyryl CoA hydrolase mitochondrial | H2O + (S)-3-Hydroxyisobutyryl-CoA => H + Coenzyme_A + 3 Hydroxy 2 methylpropanoate | cytoplasm | 3.1.2.4 | - | -
3 hydroxyisobutyrate dehydrogenase | Nicotinamide adenine dinucleotide + 3 Hydroxy 2 methylpropanoate => H + Nicotinamide adenine dinucleotide reduced + S Methylmalonate semialdehyde | cytoplasm | 1.1.1.35 | Pput_4530 | 18793442
S Methylmalonate semialdehydeNAD oxidoreductase CoA propanoylating | Coenzyme_A + Nicotinamide adenine dinucleotide + S Methylmalonate semialdehyde => CO2 + Nicotinamide adenine dinucleotide reduced + Propanoyl_CoA | cytoplasm | 1.2.1.27 | Pput_0637 or Pput_4531 | 18793442

Genes: Pput_4530, Pput_2264, Pput_1777, Pput_0637, Pput_4531, Pput_1453, Pput_1452, Pput_1451, Pput_1450, Pput_1776, Pput_1774, Pput_1775